Threonine and Lysine Metabolism in an organism or community that the file does not name
Subsystem of SRR9220769.asm1 (Gibbons-Lab/2021_microbiome_course_data), a genome-scale metabolic model of an organism or community that the file does not name. It holds 14 reactions and 15 genes.
The model file names no subsystems; reactions are grouped by the subsystem or pathway that their identifiers have in BiGG, VMH, KEGG or MetaCyc, so a group may be only a fragment of its pathway.

1. Aspartate kinase (ASPK), EC 2.7.2.4
   L-Aspartate + ATP ⇌ 4-Phospho-L-aspartate + ADP  (cytosol)
   Genes: k141_35_18 or k141_6_115

2. Aspartate-semialdehyde dehydrogenase (ASAD), EC 1.2.1.11
   L-Aspartate 4-semialdehyde + NADP+ + Phosphate ⇌ 4-Phospho-L-aspartate + H+ + NADPH  (cytosol)
   Genes: k141_35_17

3. L-allo-threonine dehydrogenase (ATHRDHr), EC 1.1.1.381
   L-Allo-threonine + NADP+ ⇌ L-2-Amino-3-oxobutanoate + H+ + NADPH  (cytosol)

4. Homoserine dehydrogenase (NADPH) (HSDy), EC 1.1.1.3
   L-Homoserine + NADP+ ⇌ L-Aspartate 4-semialdehyde + H+ + NADPH  (cytosol)
   Genes: k141_35_18 or k141_6_115

5. Dihydrodipicolinate synthase (DHDPS)
   L-Aspartate 4-semialdehyde + Pyruvate → 2,3-Dihydrodipicolinate + 2 H2O + H+  (cytosol)
   Genes: k141_35_14

6. Dihydrodipicolinate reductase (NADPH) (DHDPRy), EC 1.3.1.26
   2,3-Dihydrodipicolinate + H+ + NADPH → NADP+ + 2,3,4,5-Tetrahydrodipicolinate  (cytosol)
   Genes: k141_35_15

7. Tetrahydrodipicolinate succinylase (THDPS), EC 2.3.1.117
   H2O + Succinyl-CoA + 2,3,4,5-Tetrahydrodipicolinate → CoA + N-Succinyl-2-L-amino-6-oxoheptanedioate  (cytosol)
   Genes: k141_35_16

8. Succinyldiaminopimelate transaminase (SDPTA), EC 2.6.1.17
   2-Oxoglutarate + N-Succinyl-LL-2,6-diaminoheptanedioate ⇌ L-Glutamate + N-Succinyl-2-L-amino-6-oxoheptanedioate  (cytosol)
   Genes: k141_0_146 or k141_35_20

9. Homoserine kinase (HSK), EC 2.7.1.39
   ATP + L-Homoserine → ADP + H+ + O-Phospho-L-homoserine  (cytosol)
   Genes: k141_26_44

10. Succinyl-diaminopimelate desuccinylase (SDPDS), EC 3.5.1.18
   H2O + N-Succinyl-LL-2,6-diaminoheptanedioate → LL-2,6-Diaminoheptanedioate + Succinate  (cytosol)
   Genes: k141_39_74 or k141_3_116 or k141_9_82

11. Diaminopimelate epimerase (DAPE), EC 5.1.1.7
   LL-2,6-Diaminoheptanedioate ⇌ Meso-2,6-Diaminoheptanedioate  (cytosol)
   Genes: k141_35_13

12. Diaminopimelate decarboxylase (DAPDC), EC 4.1.1.20
   Meso-2,6-Diaminoheptanedioate + H+ → CO2 + L-Lysine  (cytosol)
   Genes: k141_35_12

13. Threonine aldolase (THRA), EC 4.1.2.48, 4.1.2.5
   L-Threonine → Acetaldehyde + Glycine  (cytosol)
   Genes: k141_23_189

14. L-allo-Threonine Aldolase (THRA2)
   L-Allo-threonine → Acetaldehyde + Glycine  (cytosol)
   Genes: k141_23_189